KBase model GCF_000972245.3: Sulfur metabolism
Organism: Priestia filamentosa
4 reactions and 6 genes.
The model file names no subsystems; reactions are grouped by the subsystem or pathway that their identifiers have in BiGG, VMH, KEGG or MetaCyc, so a group may be only a fragment of its pathway.

1. AMP,sulfite:thioredoxin-disulfide oxidoreductase(adenosine-5'-phosphosulfate-forming), EC 1.8.4.10
   APS + trdrd → AMP + H+ + Sulfite + trdox  (cytosol)
   Genes: BEH_RS22010

2. hydrogen-sulfide:NADP+ oxidoreductase, EC 1.8.1.2, 1.8.2.2
   3 H2O + 3 NADP + H2S ⇌ 3 NADPH + 3 H+ + Sulfite  (cytosol)
   Genes: BEH_RS13175 and BEH_RS10150 and BEH_RS10145

3. adenosine 3',5'-bisphosphate,sulfite:oxidized-thioredoxin oxidoreductase (3'-phosphoadenosine-5'-phosphosulfate -forming), EC 1.8.4.8
   3-phosphoadenylylsulfate + trdrd → Adenosine 3-5-bisphosphate + H+ + Sulfite + trdox  (cytosol)
   Genes: BEH_RS22010

4. FMNH2-dependent monooxygenase (methanesulfonate), EC 1.14.14.34
   O2 + FMNH2 + methanesulfonate → H2O + FMN + Formaldehyde + H+ + Sulfite  (cytosol)
   Genes: BEH_RS02895 and BEH_RS21555